Path2Models BMID000000140650: N-Glycan biosynthesis
Organism: Chloroflexus aurantiacus (strain ATCC 29364 / DSM 637 / Y-400-fl)
1 reaction and 1 gene.
The model assigns no subsystems; reactions are grouped by the KEGG pathway of their KEGG reaction, so a group may be only a fragment of its pathway. Arrows are two-way because the pipeline did not curate directions.

1. GDPmannose:dolichyl-phosphate O-beta-D-mannosyltransferase (MNXR59218_i), EC 2.4.1.83
   H(+) + GDP-alpha-D-mannose + Dolichyl phosphate <=> Dolichyl phosphate D-mannose + GDP(2-)  (intracellular)
   Genes: Chy400_0363